One subsystem of simplified_wt_putida (SBGlab/PET2PHA), a genome-scale metabolic model of Pseudomonas putida KT2440: 4 reactions and 4 genes.
The model file names no subsystems; reactions are grouped by the subsystem or pathway that their identifiers have in BiGG, VMH, KEGG or MetaCyc, so a group may be only a fragment of its pathway.

reaction | equation | compartment | EC | gene rule | PMID
Gallic acid dioxygenase | O2 + Gallic_acid → 2 H + 4 oxalomesaconate keto form | cytosol | - | PP_2518 | -
4 oxalmesaconate isomerase | 4 oxalomesaconate keto form ⇌ 4 Carboxy 2 hydroxyhexa 2 4 dienedioate | cytosol | 5.3.3.10 | PP_2513 | -
4 oxalmesaconate hydratase | H2O + 4 Carboxy 2 hydroxyhexa 2 4 dienedioate → 4_oxalcitromalate | cytosol | 4.2.1.80 | PP_2515 | -
4 oxalcitromalate aldolase | 4_oxalcitromalate → Pyruvate + Oxaloacetate | cytosol | 4.1.3.17 | PP_2514 | -

Genes: PP_2518, PP_2514, PP_2515, PP_2513

Subsystem: Aromatic Compounds Degradation, Gallic acid Metabolism